Tetrahydrobiopterin metabolism in Acinetobacter pittii CIP 70 29
Subsystem of AGORA2 Acinetobacter pittii CIP 70 29, a genome-scale metabolic model of Acinetobacter pittii CIP 70 29, version 2.01. It holds 3 reactions and 3 genes.

reaction | equation | compartment | EC | gene rule | PMID
6, 7-Dihydropteridine Reductase | 6,7-dihydrobiopterin + H+ + NADH -> NAD+ + 5,6,7,8-tetrahydrobiopterin | cytosol | 1.5.1.34 | F928_RS05950 or F928_RS08310 | -
GTP Cyclohydrolase I | GTP + H2O -> 7,8-dihydroneopterin 3-triphosphate(4-) + Formate + H+ | cytosol | 3.5.4.16 | 1217672.3.2415_1.peg | -
NADPH:6, 7-Dihydropteridine Oxidoreductase Ec:1.5.1.34 | 6,7-dihydrobiopterin + H+ + NADPH -> NADP+ + 5,6,7,8-tetrahydrobiopterin | cytosol | - | F928_RS08310 or F928_RS05950 | -

Genes: F928_RS05950, F928_RS08310, 1217672.3.2415_1.peg